GCA_025147485.1 (dienerlab/2026_strain_course): fluoroacetate and fluorothreonine biosynthesis
Organism: an organism or community that the file does not name
11 reactions and 2 genes.

1. Adenosine:phosphate alpha-D-ribosyltransferase (rxn01138_c0), EC 2.4.2.1
   Phosphate + Adenosine ⇌ Adenine + Ribose 1-phosphate  (cytosol)
   Genes: CP102263_1_1694 or CP102263_1_1890

2. Deoxyadenosine:orthophosphate ribosyltransferase (rxn01859_c0), EC 2.4.2.1
   Phosphate + Deoxyadenosine ⇌ Adenine + deoxyribose-1-phosphate  (cytosol)
   Genes: CP102263_1_1694 or CP102263_1_1890

3. Deoxyguanosine:orthophosphate ribosyltransferase (rxn01446_c0), EC 2.4.2.1
   Phosphate + Deoxyguanosine ⇌ Guanine + deoxyribose-1-phosphate  (cytosol)
   Genes: CP102263_1_1694 or CP102263_1_1890

4. guanosine:phosphate alpha-D-ribosyltransferase (rxn01548_c0), EC 2.4.2.1
   Phosphate + Guanosine ⇌ Ribose 1-phosphate + Guanine  (cytosol)
   Genes: CP102263_1_1694 or CP102263_1_1890

5. inosine:phosphate alpha-D-ribosyltransferase (rxn01358_c0), EC 2.4.2.1
   Phosphate + Inosine ⇌ Ribose 1-phosphate + HYXN  (cytosol)
   Genes: CP102263_1_1694 or CP102263_1_1890

6. Deoxyinosine:orthophosphate ribosyltransferase (rxn01985_c0), EC 2.4.2.1
   Phosphate + Deoxyinosine ⇌ HYXN + deoxyribose-1-phosphate  (cytosol)
   Genes: CP102263_1_1694 or CP102263_1_1890

7. deoxyuridine:orthophosphate 2-deoxy-D-ribosyltransferase (rxn01799_c0), EC 2.4.2.1
   Phosphate + Deoxyuridine ⇌ Uracil + deoxyribose-1-phosphate  (cytosol)
   Genes: CP102263_1_1694 or CP102263_1_1890

8. purine-nucleoside:phosphate ribosyltransferase (rxn01684_c0), EC 2.4.2.1
   Phosphate + Nebularine ⇌ Ribose 1-phosphate + Purine  (cytosol)
   Genes: CP102263_1_1694 or CP102263_1_1890

9. N-Ribosylnicotinamide:orthophosphate ribosyltransferase (rxn01646_c0), EC 2.4.2.1
   Phosphate + N-Ribosylnicotinamide → H+ + Ribose 1-phosphate + Nicotinamide  (cytosol)
   Genes: CP102263_1_1694 or CP102263_1_1890

10. Nicotinate D-ribonucleoside:orthophosphate ribosyltransferase (rxn01647_c0), EC 2.4.2.1
   Phosphate + Nicotinate D-ribonucleoside → H+ + Ribose 1-phosphate + Niacin  (cytosol)
   Genes: CP102263_1_1694 or CP102263_1_1890

11. Xanthosine:orthophosphate ribosyltransferase (rxn01649_c0), EC 2.4.2.1
   Phosphate + Xanthosine → Ribose 1-phosphate + XAN  (cytosol)
   Genes: CP102263_1_1694 or CP102263_1_1890

Genes: CP102263_1_1694, CP102263_1_1890